One subsystem of 147645.106 (emmamglass/ProbioticsAndWomensHealth), a genome-scale metabolic model of Paracoccus yeei: 4 reactions and 8 genes.
The model file names no subsystems; reactions are grouped by the subsystem or pathway that their identifiers have in BiGG, VMH, KEGG or MetaCyc, so a group may be only a fragment of its pathway.
The model names genes by KEGG entries, such as pye:A6J80_12425. These are probably homologs, not this organism's own genes.

reaction | equation | compartment | EC | gene rule | PMID
glutarate-semialdehyde:NAD+ oxidoreductase | 5-Oxopentanoate + H2O + NAD <=> Glutarate + NADH + 2 H+ | cytosol | 1.2.1.20 | pye:A6J80_12425 or pye:A6J80_12585 or pye:A6J80_02050 | -
L-Lysine 2,3-aminomutase | L-Lysine <=> L-beta-Lysine | cytosol | 5.4.3.2 | pmut:DPM13_01805 | -
D-Lysine:2-oxocarboxylate aminotransferase | D-Lysine + 2-Oxo acid <=> 2-Oxo-6-aminocaproate + D-Amino acid | cytosol | 2.6.1.21 | pmut:DPM13_05945 or pye:A6J80_19725 | -
Butanoyl-CoA:acetoacetate CoA-transferase | Butyryl-CoA + Acetoacetate <=> Butyrate + Acetoacetyl-CoA | cytosol | 2.8.3.9 | mmes:MMSR116_17015 or mmes:MMSR116_17010 | -

Genes: pye:A6J80_12425, pye:A6J80_12585, pye:A6J80_02050, pmut:DPM13_01805, pmut:DPM13_05945, pye:A6J80_19725, mmes:MMSR116_17015, mmes:MMSR116_17010

Subsystem: Lysine degradation